A KEGG organism pathway
Organism: Geobacillus sp. LC300 (Prokaryotes > Bacteria > Bacilli > Geobacillus)
Projected from a reference pathway through KEGG orthologs, so not all of it need apply to this organism.
Only part of this genome's gene assignments is listed here.

[Reactions]
- 2-(1,2-Epoxy-1,2-dihydrophenyl)acetyl-CoA <=> 2-Oxepin-2(3H)-ylideneacetyl-CoA (R09837, EC 5.3.3.18). Catalysed by 2-(1,2-epoxy-1,2-dihydrophenyl)acetyl-CoA isomerase: IB49_00345.
- 3-Oxo-5,6-dehydrosuberyl-CoA => 5-Carboxy-2-pentenoyl-CoA. 3-Oxo-5,6-dehydrosuberyl-CoA + CoA <=> 5-Carboxy-2-pentenoyl-CoA + Acetyl-CoA (R09839, EC 2.3.1.223). Catalysed by 2-(1,2-epoxy-1,2-dihydrophenyl)acetyl-CoA isomerase: IB49_00345.
- (3S)-3-Hydroxyadipyl-CoA => 3-Oxoadipyl-CoA. (3S)-3-Hydroxyadipyl-CoA + NAD+ <=> 3-Oxoadipyl-CoA + NADH + H+ (R06941, EC 1.1.1.157). Catalysed by 3-hydroxybutyryl-CoA dehydrogenase: IB49_09530.
- Phenylpyruvate <=> L-Phenylalanine. L-Phenylalanine + 2-Oxoglutarate <=> Phenylpyruvate + L-Glutamate (R00694, EC 2.6.1.1). Catalysed by aspartate aminotransferase: IB49_02630.
- 2-Phenylacetamide => Phenylacetic acid. 2-Phenylacetamide + H2O <=> Phenylacetic acid + Ammonia (R02540, EC 3.5.1.4). Catalysed by amidase: IB49_03125.

This pathway is Phenylalanine metabolism - Geobacillus sp. LC300.
KEGG pathway gel00360
Class: Metabolism > Amino acid metabolism
